2702.484 (emmamglass/bacterialvaginosis_interactions): Selenocompound metabolism
Organism: Gardnerella vaginalis
4 reactions and 11 genes.
The model file names no subsystems; reactions are grouped by the subsystem or pathway that their identifiers have in BiGG, VMH, KEGG or MetaCyc, so a group may be only a fragment of its pathway.
Gene identifiers with a prefix, such as rpe:RPE_1761, appear to be sequence matches in KEGG and can belong to other species.

reaction | equation | compartment | EC | gene rule | PMID
ATP:selenate adenylyltransferase | Selenate + ATP ⇌ PPi + Adenylylselenate | cytosol | 2.7.7.4 | rpe:RPE_1761 or azt:TSH58p_03810 or abq:ABAZ39_06030 or gak:X907_0578 or pmob:HG718_01310 | -
5-methyltetrahydropteroyltri-L-glutamate:L-selenohomocysteine Se-methyltransferase | 5-Methyltetrahydropteroyltri-L-glutamate + Selenohomocysteine ⇌ Tetrahydropteroyltri-L-glutamate + Selenomethionine | cytosol | 2.1.1.13, 2.1.1.14 | daa:AKL17_2636 or gva:HMPREF0424_0934 | -
Hydrogen selenide:NADP+ oxidoreductase | Selenite + 3 NADPH + 4 H+ ⇌ 3 H2O + 3 NADP + Selenide | cytosol | 1.8.1.-, 1.8.1.9 | myv:G155_14230 or ffa:FFWV33_10370 or sfu:Sfum_3874 or gva:HMPREF0424_0054 | -
methaneselenol:NADP+ oxidoreductase | Methylselenic acid + 2 NADPH + 3 H+ ⇌ Methaneselenol + 2 H2O + 2 NADP | cytosol | 1.8.1.9 | myv:G155_14230 or ffa:FFWV33_10370 or sfu:Sfum_3874 or gva:HMPREF0424_0054 | -

Genes: rpe:RPE_1761, azt:TSH58p_03810, abq:ABAZ39_06030, gak:X907_0578, pmob:HG718_01310, daa:AKL17_2636, gva:HMPREF0424_0934, myv:G155_14230, ffa:FFWV33_10370, sfu:Sfum_3874, gva:HMPREF0424_0054